A KEGG organism pathway
Organism: Corynebacterium diphtheriae NCTC11397 (Prokaryotes > Bacteria > Actinomycetota > Corynebacterium)
Derived from the reference map by orthology, which does not show that the pathway is active here.

## Reaction sequence 1
1. Acetyl-CoA <=> Acetyl phosphate. Acetyl-CoA + Orthophosphate <=> CoA + Acetyl phosphate (R00230, EC 2.3.1.8). Catalysed by phosphate acetyltransferase: eutD (ERS451417_02058).
2. Acetyl phosphate <=> Acetate. ATP + Acetate <=> ADP + Acetyl phosphate (R00315, EC 2.7.2.1). Catalysed by acetate kinase: ackA (ERS451417_02057).

## Reaction sequence 2 (genes listed for only part of it)
1. Acetyl-CoA => Pyruvate. Reaction R01196 or R10866. No gene is listed for this step.
2. Pyruvate => Phosphoenolpyruvate. Reaction R00199 or R00206. No gene is listed for this step.
3. Phosphoenolpyruvate => Oxaloacetate. Orthophosphate + Oxaloacetate <=> H2O + Phosphoenolpyruvate + CO2 (R00345, EC 4.1.1.31). Catalysed by phosphoenolpyruvate carboxylase: ppc (ERS451417_01037).
  Alternative to steps 2-3: Pyruvate => Oxaloacetate. ATP + Pyruvate + HCO3- <=> ADP + Orthophosphate + Oxaloacetate (R00344, EC 6.4.1.1). Catalysed by pyruvate carboxylase: pyc (ERS451417_00579).
4. Oxaloacetate => (S)-Malate. (S)-Malate + NAD+ <=> Oxaloacetate + NADH + H+ (R00342, EC 1.1.1.37). Catalysed by malate dehydrogenase: mdh (ERS451417_01803).
5. (S)-Malate <=> Fumarate. (S)-Malate <=> Fumarate + H2O (R01082, EC 4.2.1.2). Catalysed by fumarate hydratase, class II: fum (ERS451417_00842).
6. Fumarate <=> Succinate. Quinone + Succinate <=> Hydroquinone + Fumarate (R02164, EC 1.3.5.1). Catalysed by succinate dehydrogenase flavoprotein subunit: sdhA (ERS451417_00294); succinate dehydrogenase iron-sulfur subunit: sdhC (ERS451417_00295); succinate dehydrogenase cytochrome b subunit: sdhB (ERS451417_00293).
7. Succinate => Succinyl-CoA. Reaction R00405. No gene is listed for this step.
8. Succinyl-CoA => 2-Oxoglutarate. Reaction R01197. No gene is listed for this step.
9. 2-Oxoglutarate => Isocitrate. Isocitrate + NADP+ <=> 2-Oxoglutarate + CO2 + NADPH + H+ (R00267, EC 1.1.1.42). Catalysed by isocitrate dehydrogenase: icd (ERS451417_00563).
10. Isocitrate => cis-Aconitate. Isocitrate <=> cis-Aconitate + H2O (R01900, EC 4.2.1.3). Catalysed by aconitate hydratase A / 2-methylisocitrate dehydratase: acnA (ERS451417_01283).
11. cis-Aconitate => Citrate. Citrate <=> cis-Aconitate + H2O (R01325, EC 4.2.1.3). Catalysed by aconitate hydratase A / 2-methylisocitrate dehydratase: acnA.
12. Citrate => (3S)-Citryl-CoA. Reaction R01322. No gene is listed for this step.
13. (3S)-Citryl-CoA => Oxaloacetate + Acetyl-CoA. Reaction R00354. No gene is listed for this step.

## Further reactions
  (S)-Methylmalonyl-CoA => (R)-Methylmalonyl-CoA. (R)-Methylmalonyl-CoA <=> (S)-Methylmalonyl-CoA (R02765, EC 5.1.99.1). Catalysed by methylmalonyl-CoA/ethylmalonyl-CoA epimerase: ERS451417_00966.
  (R)-Methylmalonyl-CoA <=> Succinyl-CoA (R00833, EC 5.4.99.2). Catalysed by methylmalonyl-CoA mutase: sbm (ERS451417_01273), mutA (ERS451417_01274).
  Acetoacetyl-CoA => Acetyl-CoA. 2 Acetyl-CoA <=> CoA + Acetoacetyl-CoA (R00238, EC 2.3.1.9). Catalysed by acetyl-CoA C-acetyltransferase: fadA (ERS451417_02160).
  Formate + Tetrahydrofolate => 10-Formyltetrahydrofolate. Tetrahydrofolate + Formate + ATP <=> ADP + Orthophosphate + 10-Formyltetrahydrofolate (R00943, EC 6.3.4.3). Catalysed by formate--tetrahydrofolate ligase: fhs (ERS451417_01253).
  10-Formyltetrahydrofolate => 5,10-Methenyltetrahydrofolate. 5,10-Methenyltetrahydrofolate + H2O <=> 10-Formyltetrahydrofolate + H+ (R01655, EC 3.5.4.9). Catalysed by methylenetetrahydrofolate dehydrogenase (NADP+) / methenyltetrahydrofolate cyclohydrolase: folD (ERS451417_00551).
  5,10-Methenyltetrahydrofolate => 5,10-Methylenetetrahydrofolate. 5,10-Methylenetetrahydrofolate + NADP+ <=> 5,10-Methenyltetrahydrofolate + NADPH (R01220, EC 1.5.1.5). Catalysed by methylenetetrahydrofolate dehydrogenase (NADP+) / methenyltetrahydrofolate cyclohydrolase: folD.
  5,10-Methylenetetrahydrofolate => 5-Methyltetrahydrofolate. 5-Methyltetrahydrofolate + NAD+ <=> 5,10-Methylenetetrahydrofolate + NADH + H+ (R07168, EC 1.5.1.54). Catalysed by methylenetetrahydrofolate reductase (NADH): metF (ERS451417_01635).

Name of this pathway: Carbon fixation pathways in prokaryotes - Corynebacterium diphtheriae NCTC11397
KEGG pathway cdip00720
Class: Metabolism > Energy metabolism

Carbon fixation is an important pathway for autotrophs living in various environments. Plants and cyanobacteria fix CO2 as organic compounds using solar energy mainly by the reductive pentose phosphate cycle (also called Calvin cycle, Calvin-Benson cycle, or Calvin-Benson-Bassham cycle). There are, at least, five additional carbon fixation pathways known to exist in autotrophic bacteria and archaea, which differ in reducing compounds, energy source, and oxygen sensitivity of enzymes. (i) The reductive citric acid cycle (Arnon-Buchanan cycle) is found in microaerophiles and anaerobes, such as green sulfur bacteria. In one complete turn of this cycle, four molecules of CO2 are fixed by the enzymes that are sensitive to oxygen, resulting in the production of one molecule of oxaloacetate, which is itself an intermediate of the cycle. (ii) The reductive acetyl-CoA pathway (Wood-Ljungdahl pathway) is found in strictly anaerobic bacteria and archaea (Proteobacteria, Planctomycetes, Spirochaetes, and Euryarchaeota), some of which are methane-forming. A bifunctional enzyme, carbon monoxide dehydrogenase/acetyl-CoA synthase, catalyzes the reactions from CO2 to CO and from CO2 to a methyl group, and then to generate acetyl-CoA. (iii) The 3-hydroxypropionate bicycle is found in some green non-sulphur bacteria of the family Chloroflexaceae. In one complete turn of this bicycle, three molecules of bicarbonate are converted into one molecule of pyruvate. In addition, this bicycle provides the secondary benefit of useful intermediates for biosynthesis: acetyl-CoA, glyoxylate, and succinyl-CoA. (iv) The hydroxypropionate-hydroxybutyrate cycle is found in aerobic Crenarchaeota, Acidianus, Metallosphaera, and Sulfolobales. Some of the intermediates and the carboxylation reactions are the same as in the 3-hydroxypropionate bicycle. One complete turn of this cycle generates two molecules of acetyl-CoA, one of which is reutilized in the the cycle and the other is removed for cell material biosynthesis. (v) The dicarboxylate-hydroxybutyrate cycle was named after its intermediates: succinate (a kind of dicarboxylate) and hydroxybutyrate. This cycle has been found only in Ignicoccus hospitals, a strictly anaerobic hyperthermophilic archaea. Recent genome study suggests that this cycle may exist in Desulfurococcales (to which Ignicoccus belongs) and Thermoproteales (a taxon close to the origin of archaea). The first half of the cycle, from acetyl-CoA to succinate-CoA, corresponds to the reductive citric acid cycle and the latter half of the cycle, from succinate-CoA to two molecules of acetyl-CoA, corresponds to the hydroxypropionate-hydroxybutyrate cycle.

## Modules complete in this genome
  Phosphate acetyltransferase-acetate kinase pathway, acetyl-CoA => acetate (M00579)
